One subsystem of AGORA 1.03 Lactobacillus rhamnosus GG, ATCC 53103, a genome-scale metabolic model of Lactobacillus rhamnosus GG, ATCC 53103: 19 reactions and 10 genes.

1. 1,4-beta-D-Glucan glucohydrolase, EC 3.2.1.21, 3.2.1.74
   cellobiose + Water → 2 D-glucose  (cytosol)
   Genes: 568703.33.peg.690 or 568703.33.peg.97 or 568703.33.peg.2690

2. beta-glucosidase (methyl-alpha-D-glucoside)
   Water + alpha-Methyl-D-glucoside ⇌ D-glucose + methanol  (cytosol)
   Genes: 568703.33.peg.690 or 568703.33.peg.97 or 568703.33.peg.2690

3. beta-glucosidase
   Water + beta-Methylglucoside ⇌ D-glucose + methanol  (cytosol)
   Genes: 568703.33.peg.690 or 568703.33.peg.97 or 568703.33.peg.2690

4. Maltose phosphorylase
   Maltose + hydrogenphosphate ⇌ beta D-Glucose 1-phosphate + D-glucose  (cytosol)
   Genes: 568703.33.peg.938 and 568703.33.peg.938

5. alpha,alpha-Trehalose:orthophosphate beta-D-glucosyltransferase
   hydrogenphosphate + Trehalose ⇌ beta D-Glucose 1-phosphate + D-glucose  (cytosol)
   Genes: 568703.33.peg.938 and 568703.33.peg.938

6. 1,4-beta-D-Glucan glucohydrolase, reversible
   cellobiose + Water ⇌ 2 beta D-glucose  (cytosol)
   Genes: 568703.33.peg.690 or 568703.33.peg.97 or 568703.33.peg.2690

7. Maltodextrin glucosidase (dextrin)
   Dextrin + 5 Water → 6 D-glucose  (cytosol)
   Genes: 568703.33.peg.2714

8. beta-fructofuranosidase, EC 3.2.1.26
   Water + Sucrose 6-phosphate → D-Fructose + D-Glucose 6-phosphate  (cytosol)

9. Isomaltose 6-alpha-D-glucanohydrolase
   Water + Isomaltose, Brachiose → 2 D-glucose  (cytosol)
   Genes: 568703.33.peg.2714

10. maltose-6-phosphate hydrolase
   Water + Maltose 6-phosphate → D-Glucose 6-phosphate + D-glucose  (cytosol)
   Genes: 568703.33.peg.2719

11. Maltodextrin glucosidase (maltoheptaose), EC 3.2.1.20
   Water + maltoheptaose → D-glucose + Maltohexaose  (cytosol)
   Genes: 568703.33.peg.2714

12. Maltodextrin glucosidase (maltohexaose), EC 3.2.1.20
   Water + Maltohexaose → D-glucose + maltopentaose  (cytosol)
   Genes: 568703.33.peg.2714

13. Maltodextrin glucosidase (maltopentaose), EC 3.2.1.20, 3.2.1.74
   Water + maltopentaose → D-glucose + Maltotetraose  (cytosol)
   Genes: 568703.33.peg.2714

14. Maltodextrin glucosidase (maltotetraose)
   Water + Maltotetraose → D-glucose + maltotriose  (cytosol)
   Genes: 568703.33.peg.2714

15. Maltodextrin Glucosidase (Maltotriose), EC 3.2.1.20
   Water + maltotriose → D-glucose + Maltose  (cytosol)
   Genes: 568703.33.peg.2714

16. Alpha-Glucosidase, EC 3.2.1.20
   Water + Maltose → 2 D-glucose  (cytosol)
   Genes: 568703.33.peg.2714 or 568703.33.peg.2782

17. trehalose-6-phosphate hydrolase, EC 3.2.1.122, 3.2.1.93
   Water + alpha,alpha-Trehalose 6-phosphate → D-Glucose 6-phosphate + D-glucose  (cytosol)
   Genes: 568703.33.peg.604

18. Glycogen phosphorylase
   Glycogen + proton + hydrogenphosphate ⇌ D-Glucose 1-phosphate + glycogen(n-1)  (cytosol)
   Genes: 568703.33.peg.2034

19. Glycogen synthase ADPGlc
   ADP alpha-D-glucoside(2-) + glycogen(n-1) ⇌ ADP + Glycogen  (cytosol)
   Genes: 568703.33.peg.2035

Subsystem: Starch and sucrose metabolism